Cardiolipin Biosynthesis CL(8:0/a-15:0/18:0/25:0) (SMP0359174)

Organism: Homo sapiens
Category: Metabolite Pathway / Metabolic

Reactions among these elements
1. Dihydroxyacetone phosphate + NADH => Glycerol 3-phosphate + NAD; catalyst: Glycerol-3-phosphate dehydrogenase [NAD(+)], cytoplasmic (GPD1)
2. Octanoyl-CoA + Glycerol 3-phosphate => Coenzyme A + LysoPA(8:0/0:0); catalyst: Glycerol-3-phosphate acyltransferase (GPAM)
3. LysoPA(8:0/0:0) + Anteisopentadecanoyl-CoA => Coenzyme A + PA(8:0/a-15:0); catalyst: 1-Acyl-sn-glycerol-3-phosphate acyltransferase epsilon

Proteins
Glycerol-3-phosphate dehydrogenase [NAD(+)], cytoplasmic (GPD1, P21695); 1-Acyl-sn-glycerol-3-phosphate acyltransferase epsilon (AGPAT5, Q9NUQ2); Phosphatidate cytidylyltransferase 2 (CDS2, O95674); CDP-diacylglycerol--glycerol-3-phosphate 3-phosphatidyltransferase, mitochondrial (PGS1, Q32NB8); Phosphatidylglycerophosphatase and protein-tyrosine phosphatase 1 (PTPMT1, Q8WUK0); Cardiolipin synthase (CRLS1, Q9UJA2); Glycerol-3-phosphate acyltransferase

Genes in the diagram
GPAM

Metabolites
Anteisopentadecanoyl-CoA; CDP-DG(18:0/25:0); Coenzyme A; Cytidine monophosphate; Cytidine triphosphate; Dihydroxyacetone phosphate; Glycerol 3-phosphate; Hydrogen Ion; LysoPA(8:0/0:0); NAD; NADH; Octanoyl-CoA; PA(8:0/a-15:0); PG(16:0/16:0); Phosphate; Pyrophosphate; Water

Summary
Cardiolipin (CL) is an important component of the inner mitochondrial membrane where it constitutes about 20% of the total lipid composition. It is essential for the optimal function of numerous enzymes that are involved in mitochondrial energy metabolism (Wikipedia). Cardiolipin biosynthesis occurs mainly in the mitochondria, but there also exists an alternative synthesis route for CDP-diacylglycerol that takes place in the endoplasmic reticulum. This second route may supplement this pathway. All membrane-localized enzymes are coloured dark green in the image. First, dihydroxyacetone phosphate (or glycerone phosphate) from glycolysis is used by the cytosolic enzyme glycerol-3-phosphate dehydrogenase [NAD(+)] to synthesize sn-glycerol 3-phosphate. Second, the mitochondrial outer membrane enzyme glycerol-3-phosphate acyltransferase esterifies an acyl-group to the sn-1 position of sn-glycerol 3-phosphate to form 1-acyl-sn-glycerol 3-phosphate (lysophosphatidic acid or LPA). Third, the enzyme 1-acyl-sn-glycerol-3-phosphate acyltransferase converts LPA into phosphatidic acid (PA or 1,2-diacyl-sn-glycerol 3-phosphate) by esterifying an acyl-group to the sn-2 position of the glycerol backbone. PA is then transferred to the inner mitochondrial membrane to continue cardiolipin synthesis. Fourth, magnesium-dependent phosphatidate cytidylyltransferase catalyzes the conversion of PA into CDP-diacylglycerol. Fifth, CDP-diacylglycerol--glycerol-3-phosphate 3-phosphatidyltransferase synthesizes phosphatidylglycerophosphate (PGP). Sixth, phosphatidylglycerophosphatase and protein-tyrosine phosphatase dephosphorylates PGP to form phosphatidylglycerol (PG). Last, cardiolipin synthase catalyzes the synthesis of cardiolipin by transferring a phosphatidyl group from a second CDP-diacylglycerol to PG. It requires a divalent metal cation cofactor.

References
PMID 16678169, PMID 21173190, PMID 22409430, PMID 18238778, PMID 16460752, PMID 24549054, PMID 7772607, PMID 14702039, PMID 17974005